# Glycerolipid metabolism - Synechocystis sp. PCC 6803 GT-S
KEGG pathway syy00561
Organism: Synechocystis sp. PCC 6803 GT-S (Prokaryotes > Bacteria > Cyanobacteriota > Synechocystis)
The steps and any description are KEGG's general ones. This genome's genes are matched to them by orthology.
Class: Metabolism > Lipid metabolism

Sulfoquinovosyldiacylglycerol (SQDG) biosynthesis, glucose-1P => SQDG (module M01048, complete in this genome)
Step 1: D-Glucose 1-phosphate => UDP-glucose. UTP + D-Glucose 1-phosphate <=> Diphosphate + UDP-glucose (R00289, EC 2.7.7.9). Catalysed by UTP---glucose-1-phosphate uridylyltransferase: sll1558 (SYNGTS_1804).
Step 2: UDP-glucose => UDP-6-sulfoquinovose. UDP-glucose + Sulfite <=> UDP-6-sulfoquinovose + H2O (R05775, EC 3.13.1.1). Catalysed by UDP-sulfoquinovose synthase: sqdB (SYNGTS_0579).
Step 3: UDP-6-sulfoquinovose + 1,2-Diacyl-sn-glycerol => Sulfoquinovosyldiacylglycerol. UDP-6-sulfoquinovose + 1,2-Diacyl-sn-glycerol <=> Sulfoquinovosyldiacylglycerol + UDP (R06867). Catalysed by sulfoquinovosyltransferase: slr0384 (SYNGTS_2140).

Acylglycerol degradation (module M00098, partly present)
Step 1: Triacylglycerol => 1,2-Diacyl-sn-glycerol. Triacylglycerol + H2O <=> 1,2-Diacyl-sn-glycerol + Fatty acid (R02250, EC 3.1.1.3). Catalysed by triacylglycerol lipase: sll1969 (SYNGTS_0829).
Step 2: 1,2-Diacyl-sn-glycerol => 1-Acylglycerol. 1,2-Diacyl-sn-glycerol + H2O <=> 1-Acylglycerol + Fatty acid (R02687, EC 3.1.1.3). Catalysed by triacylglycerol lipase: sll1969.
Step 3: 1-Acylglycerol => Glycerol. Reaction R01351. No gene is listed for this step.

Triacylglycerol biosynthesis (module M00089, partly present)
Step 1: sn-Glycerol 3-phosphate => 1-Acyl-sn-glycerol 3-phosphate. Reaction R00851. No gene is listed for this step.
Step 2: 1-Acyl-sn-glycerol 3-phosphate => Phosphatidate. Phosphatidate + CoA <=> 1-Acyl-sn-glycerol 3-phosphate + Acyl-CoA (R02241, EC 2.3.1.51). Catalysed by 1-acyl-sn-glycerol-3-phosphate acyltransferase: sll1848 (SYNGTS_2031).
Step 3: Phosphatidate => 1,2-Diacyl-sn-glycerol. Reaction R02239. No gene is listed for this step.
Step 4: 1,2-Diacyl-sn-glycerol => Triacylglycerol. Triacylglycerol + CoA <=> 1,2-Diacyl-sn-glycerol + Acyl-CoA (R02251, EC 2.3.1.20). Catalysed by diacylglycerol/phytol O-acyltransferase: slr2103 (SYNGTS_1421).

Further reactions
  Glycerol => sn-Glycerol 3-phosphate. ATP + Glycerol <=> ADP + sn-Glycerol 3-phosphate (R00847, EC 2.7.1.30). Catalysed by glycerol kinase: glpK (SYNGTS_1779).
  Acyl phosphate + sn-Glycerol 3-phosphate => 1-Acyl-sn-glycerol 3-phosphate. Acyl phosphate + sn-Glycerol 3-phosphate <=> 1-Acyl-sn-glycerol 3-phosphate + Orthophosphate (R12241, EC 2.3.1.275). Catalysed by acyl phosphate:glycerol-3-phosphate acyltransferase: sll1973 (SYNGTS_1423).
  1,2-Diacyl-sn-glycerol => Phosphatidate. ATP + 1,2-Diacyl-sn-glycerol <=> ADP + Phosphatidate (R02240, EC 2.7.1.107). Catalysed by diacylglycerol kinase (ATP): dgkA (SYNGTS_2315).
  1,2-Diacyl-sn-glycerol => 3-D-Glucosyl-1,2-diacylglycerol. UDP-glucose + 1,2-Diacyl-sn-glycerol <=> UDP + 3-D-Glucosyl-1,2-diacylglycerol (R02689, EC 2.4.1.336). Catalysed by 1,2-diacylglycerol 3-beta-glucosyltransferase: mgdA (SYNGTS_1679).
  3-D-Glucosyl-1,2-diacylglycerol <=> 1,2-Diacyl-3-beta-D-galactosyl-sn-glycerol (R11080, EC 5.1.3.34). Catalysed by monoglucosyldiacylglycerol epimerase: sll1376 (SYNGTS_1681).
  D-Glyceraldehyde <=> D-Glycerate. D-Glyceraldehyde + NAD+ + H2O <=> D-Glycerate + NADH + H+ (R01752, EC 1.2.1.3). Catalysed by aldehyde dehydrogenase (NAD+): slr0091 (SYNGTS_2602).
  D-Glycerate => 2-Phospho-D-glycerate. D-Glycerate + ATP <=> 2-Phospho-D-glycerate + ADP (R08572, EC 2.7.1.165). Catalysed by glycerate 2-kinase: slr1840 (SYNGTS_0874).
  Glycerol <=> D-Glyceraldehyde. Glycerol + NADP+ <=> D-Glyceraldehyde + NADPH + H+ (R01041, EC 1.1.1.2). Catalysed by alcohol dehydrogenase (NADP+): slr0942 (SYNGTS_1828).
  Acyl-[acyl-carrier protein] => Acyl phosphate. Acyl-[acyl-carrier protein] + Orthophosphate <=> Acyl phosphate + Acyl-carrier protein (R12240, EC 2.3.1.274). Catalysed by phosphate acyltransferase: plsX (SYNGTS_1441).

Compounds on the reference map, across all species
UDP-glucose; Acyl-CoA; sn-Glycerol 3-phosphate; D-Glucose 1-phosphate; Glycerone phosphate; Glycerol; Fatty acid; Acyl-[acyl-carrier protein]; Glycerone; 3-Phospho-D-glycerate; D-Glycerate; Phosphatidate; Triacylglycerol; D-Glyceraldehyde; 2-Phospho-D-glycerate; 1,2-Diacyl-sn-glycerol; 1-Acyl-sn-glycerol 3-phosphate; 3-Hydroxypropanal; 1-Acylglycerol; Acyl phosphate; Propane-1,3-diol; 1,2-Diacyl-3-beta-D-galactosyl-sn-glycerol; 3-D-Glucosyl-1,2-diacylglycerol; 2-Acyl-3-O-(beta-D-galactosyl)-sn-glycerol; 1,2-Diacyl-3-[3-(alpha-D-N-acetylneuraminyl)-beta-D-galactosyl]-sn-glycerol; 3-beta-D-Galactosyl-sn-glycerol; Digalactosyl-diacylglycerol; Acyl1-monogalactosyl-diacylglycerol; Diglucosyldiacylglycerol; Glycerophosphoglycoglycerolipid; Lipoteichoic acid; 1,2-Diacyl-3-alpha-D-glucosyl-sn-glycerol; alpha-Kojibiosyldiacylglycerol; UDP-6-sulfoquinovose; Sulfoquinovosyldiacylglycerol; Glycerophosphoglycoglycerolipid; Lipoteichoic acid; 1,2-Diacyl-3-O-[beta-D-galactosyl-(1->6)-beta-D-galactosyl]-sn-glycerol

Modules complete in this genome
  Sulfoquinovosyldiacylglycerol (SQDG) biosynthesis, glucose-1P => SQDG (M01048)

Related pathways
  Glycolysis / Gluconeogenesis; Fatty acid degradation; Glycerophospholipid metabolism
